Pathway: 2-Oxocarboxylic acid metabolism - Halosquirtibacter xylanolyticus
KEGG pathway hxy01210
Organism: Halosquirtibacter xylanolyticus (Prokaryotes > Bacteria > Bacteroidota > Halosquirtibacter)
The steps and any description are KEGG's general ones. This genome's genes are matched to them by orthology.
Only part of this genome's gene assignments is listed here.
Class: Pathway map

Valine/isoleucine biosynthesis, pyruvate => valine / 2-oxobutanoate => isoleucine (module M00019, complete in this genome)
1) Pyruvate => (S)-2-Acetolactate. (S)-2-Acetolactate + CO2 <=> 2 Pyruvate (R00226, EC 2.2.1.6). Catalysed by acetolactate synthase I/II/III large subunit: ilvB (K5X82_05925); acetolactate synthase I/III small subunit: ilvN (K5X82_05920).
2) (S)-2-Acetolactate <=> 3-Hydroxy-3-methyl-2-oxobutanoic acid (R05071, EC 1.1.1.86). Catalysed by ketol-acid reductoisomerase: ilvC (K5X82_05915).
3) 3-Hydroxy-3-methyl-2-oxobutanoic acid => (R)-2,3-Dihydroxy-3-methylbutanoate. (R)-2,3-Dihydroxy-3-methylbutanoate + NADP+ <=> 3-Hydroxy-3-methyl-2-oxobutanoic acid + NADPH + H+ (R04440, EC 1.1.1.86). Catalysed by ketol-acid reductoisomerase: ilvC.
- Alternative to steps 2-3: (S)-2-Acetolactate => (R)-2,3-Dihydroxy-3-methylbutanoate. (R)-2,3-Dihydroxy-3-methylbutanoate + NADP+ <=> (S)-2-Acetolactate + NADPH + H+ (R04439, EC 1.1.1.86). Catalysed by ketol-acid reductoisomerase: ilvC.
4) (R)-2,3-Dihydroxy-3-methylbutanoate => 3-Methyl-2-oxobutanoic acid. (R)-2,3-Dihydroxy-3-methylbutanoate <=> 3-Methyl-2-oxobutanoic acid + H2O (R04441, EC 4.2.1.9). Catalysed by dihydroxy-acid dehydratase: ilvD (K5X82_05930).
5) 3-Methyl-2-oxobutanoic acid <=> L-Valine. Reaction R01214.
6) New starting compound: 2-Oxobutanoate => (S)-2-Aceto-2-hydroxybutanoate. Pyruvate + 2-Oxobutanoate <=> (S)-2-Aceto-2-hydroxybutanoate + CO2 (R08648, EC 2.2.1.6). Catalysed by acetolactate synthase I/II/III large subunit: ilvB; acetolactate synthase I/III small subunit: ilvN.
7) (S)-2-Aceto-2-hydroxybutanoate <=> (R)-3-Hydroxy-3-methyl-2-oxopentanoate (R05069, EC 1.1.1.86). Catalysed by ketol-acid reductoisomerase: ilvC.
8) (R)-3-Hydroxy-3-methyl-2-oxopentanoate => (R)-2,3-Dihydroxy-3-methylpentanoate. (R)-2,3-Dihydroxy-3-methylpentanoate + NADP+ <=> (R)-3-Hydroxy-3-methyl-2-oxopentanoate + NADPH + H+ (R05068, EC 1.1.1.86). Catalysed by ketol-acid reductoisomerase: ilvC.
9) (R)-2,3-Dihydroxy-3-methylpentanoate => (S)-3-Methyl-2-oxopentanoic acid. (R)-2,3-Dihydroxy-3-methylpentanoate <=> (S)-3-Methyl-2-oxopentanoic acid + H2O (R05070, EC 4.2.1.9). Catalysed by dihydroxy-acid dehydratase: ilvD.
10) (S)-3-Methyl-2-oxopentanoic acid <=> L-Isoleucine. Reaction R02199.

Isoleucine biosynthesis, pyruvate => 2-oxobutanoate (module M00535, complete in this genome)
1) Pyruvate => (R)-2-Methylmalate. Acetyl-CoA + Pyruvate + H2O <=> (R)-2-Methylmalate + CoA (R07399, EC 2.3.3.21). Catalysed by (R)-citramalate synthase: K5X82_05895.
2) (R)-2-Methylmalate => 2-Methylmaleate. (R)-2-Methylmalate <=> 2-Methylmaleate + H2O (R03896, EC 4.2.1.35). Catalysed by 3-isopropylmalate/(R)-2-methylmalate dehydratase large subunit: leuC (K5X82_05905); 3-isopropylmalate/(R)-2-methylmalate dehydratase small subunit: leuD (K5X82_05900).
3) 2-Methylmaleate => D-erythro-3-Methylmalate. 2-Methylmaleate + H2O <=> D-erythro-3-Methylmalate (R03898, EC 4.2.1.35). Catalysed by 3-isopropylmalate/(R)-2-methylmalate dehydratase large subunit: leuC; 3-isopropylmalate/(R)-2-methylmalate dehydratase small subunit: leuD.
4) D-erythro-3-Methylmalate => 2-Oxobutanoate. 2-Oxobutanoate + CO2 + NADH + H+ <=> D-erythro-3-Methylmalate + NAD+ (R00994, EC 1.1.1.85). Catalysed by 3-isopropylmalate dehydrogenase: leuB (K5X82_05890).

Leucine biosynthesis, 2-oxoisovalerate => 2-oxoisocaproate (module M00432, complete in this genome)
1) 3-Methyl-2-oxobutanoic acid + Acetyl-CoA => alpha-Isopropylmalate. alpha-Isopropylmalate + CoA <=> Acetyl-CoA + 3-Methyl-2-oxobutanoic acid + H2O (R01213, EC 2.3.3.13). Catalysed by 2-isopropylmalate synthase: K5X82_05910.
2) alpha-Isopropylmalate => (2R,3S)-3-Isopropylmalate. alpha-Isopropylmalate <=> 2-Isopropylmaleate + H2O (R03968, EC 4.2.1.33). Catalysed by 3-isopropylmalate/(R)-2-methylmalate dehydratase large subunit: leuC; 3-isopropylmalate/(R)-2-methylmalate dehydratase small subunit: leuD. Then: (2R,3S)-3-Isopropylmalate <=> 2-Isopropylmaleate + H2O (R04001, EC 4.2.1.33). Catalysed by 3-isopropylmalate/(R)-2-methylmalate dehydratase large subunit: leuC; 3-isopropylmalate/(R)-2-methylmalate dehydratase small subunit: leuD.
3) (2R,3S)-3-Isopropylmalate => 4-Methyl-2-oxopentanoate. (2R,3S)-3-Isopropylmalate + NAD+ <=> (2S)-2-Isopropyl-3-oxosuccinate + NADH + H+ (R04426, EC 1.1.1.85). Catalysed by 3-isopropylmalate dehydrogenase: leuB. Then: 4-Methyl-2-oxopentanoate + CO2 <=> (2S)-2-Isopropyl-3-oxosuccinate (R01652). Non-enzymatic.

Ornithine biosynthesis, glutamate => ornithine (module M00028, partly present)
1) L-Glutamate => N-Acetyl-L-glutamate. Reaction R00259.
2) N-Acetyl-L-glutamate => N-Acetyl-L-glutamate 5-phosphate. ATP + N-Acetyl-L-glutamate <=> ADP + N-Acetyl-L-glutamate 5-phosphate (R02649, EC 2.7.2.8). Catalysed by acetylglutamate kinase: argB (K5X82_08410).
3) N-Acetyl-L-glutamate 5-phosphate => N-Acetyl-L-glutamate 5-semialdehyde. N-Acetyl-L-glutamate 5-semialdehyde + Orthophosphate + NADP+ <=> N-Acetyl-L-glutamate 5-phosphate + NADPH + H+ (R03443, EC 1.2.1.38). Catalysed by N-acetyl-gamma-glutamyl-phosphate reductase: argC (K5X82_08375).
4) N-Acetyl-L-glutamate 5-semialdehyde => N-Acetylornithine. Reaction R02283.
5) N-Acetylornithine => L-Ornithine. N-Acetylornithine + H2O <=> Acetate + L-Ornithine (R00669, EC 3.5.1.16). Catalysed by acetylornithine deacetylase: K5X82_08415.

Further reactions
- 4-Phospho-L-aspartate => L-Aspartate 4-semialdehyde. L-Aspartate 4-semialdehyde + Orthophosphate + NADP+ <=> 4-Phospho-L-aspartate + NADPH + H+ (R02291, EC 1.2.1.11). Catalysed by aspartate-semialdehyde dehydrogenase: K5X82_13390.
- 2-Oxoglutarate => Succinyl-CoA. 2-Oxoglutarate + CoA + NAD+ <=> Succinyl-CoA + CO2 + NADH + H+ (R08549, EC 1.2.1.105). Catalysed by 2-oxoglutarate dehydrogenase E2 component (dihydrolipoamide succinyltransferase): K5X82_02210.
- 2-Oxoadipate => Glutaryl-CoA. 2-Oxoadipate + CoA + NAD+ <=> Glutaryl-CoA + CO2 + NADH + H+ (R01933, EC 1.2.1.-). Catalysed by 2-oxoglutarate dehydrogenase E2 component (dihydrolipoamide succinyltransferase): K5X82_02210.
- Pyruvate => Acetyl-CoA. 2 Reduced ferredoxin + Acetyl-CoA + CO2 + 2 H+ <=> 2 Oxidized ferredoxin + Pyruvate + CoA (R01196, EC 1.2.7.1). Catalysed by pyruvate-ferredoxin/flavodoxin oxidoreductase: nifJ (K5X82_16275).
- Pyruvate => Acetyl-CoA. Pyruvate + CoA + Oxidized flavodoxin <=> Acetyl-CoA + CO2 + Reduced flavodoxin (R10866, EC 1.2.8.1). Catalysed by pyruvate-ferredoxin/flavodoxin oxidoreductase: nifJ.
- 3-Methyl-2-oxobutanoic acid => 2-Methylpropanoyl-CoA. 3-Methyl-2-oxobutanoic acid + CoA + NAD+ <=> 2-Methylpropanoyl-CoA + CO2 + NADH + H+ (R01210, EC 1.2.1.25). Catalysed by 2-oxoisovalerate dehydrogenase E1 component: K5X82_02205.
- (S)-3-Methyl-2-oxopentanoic acid => (S)-2-Methylbutanoyl-CoA. (S)-3-Methyl-2-oxopentanoic acid + CoA + NAD+ <=> (S)-2-Methylbutanoyl-CoA + CO2 + NADH + H+ (R03171, EC 1.2.1.25). Catalysed by 2-oxoisovalerate dehydrogenase E1 component: K5X82_02205.
- alpha-Isopropylmalate => (2R,3S)-3-Isopropylmalate. (2R,3S)-3-Isopropylmalate <=> alpha-Isopropylmalate (R10170, EC 4.2.1.33). Catalysed by 3-isopropylmalate/(R)-2-methylmalate dehydratase large subunit: leuC; 3-isopropylmalate/(R)-2-methylmalate dehydratase small subunit: leuD.
- (2R,3S)-3-Isopropylmalate => 4-Methyl-2-oxopentanoate. (2R,3S)-3-Isopropylmalate + NAD+ <=> 4-Methyl-2-oxopentanoate + CO2 + NADH + H+ (R10052, EC 1.1.1.85). Catalysed by 3-isopropylmalate dehydrogenase: leuB.
- 4-Methyl-2-oxopentanoate => 3-Methylbutanoyl-CoA. 4-Methyl-2-oxopentanoate + CoA + NAD+ <=> 3-Methylbutanoyl-CoA + CO2 + NADH + H+ (R01651, EC 1.2.1.25). Catalysed by 2-oxoisovalerate dehydrogenase E1 component: K5X82_02205.
- 2-(2'-Methylthio)ethylmalic acid <=> 3-(2'-Methylthio)ethylmalic acid (R08620, EC 4.2.1.170). Catalysed by 3-isopropylmalate/(R)-2-methylmalate dehydratase large subunit: leuC.
- 2-(3'-Methylthio)propylmalic acid <=> 3-(3'-Methylthio)propylmalic acid (R08624, EC 4.2.1.170). Catalysed by 3-isopropylmalate/(R)-2-methylmalate dehydratase large subunit: leuC.
- 2-(4'-Methylthio)butylmalic acid <=> 3-(4'-Methylthio)butylmalic acid (R08628, EC 4.2.1.170). Catalysed by 3-isopropylmalate/(R)-2-methylmalate dehydratase large subunit: leuC.
- 2-(5'-Methylthio)pentylmalic acid <=> 3-(5'-Methylthio)pentylmalic acid (R08634, EC 4.2.1.170). Catalysed by 3-isopropylmalate/(R)-2-methylmalate dehydratase large subunit: leuC.
- 2-(6'-Methylthio)hexylmalic acid <=> 3-(6'-Methylthio)hexylmalic acid (R08641, EC 4.2.1.170). Catalysed by 3-isopropylmalate/(R)-2-methylmalate dehydratase large subunit: leuC.
- 2-(7'-Methylthio)heptylmalic acid <=> 3-(7'-Methylthio)heptylmalic acid (R08645, EC 4.2.1.170). Catalysed by 3-isopropylmalate/(R)-2-methylmalate dehydratase large subunit: leuC.

Modules complete in this genome
- Valine/isoleucine biosynthesis, pyruvate => valine / 2-oxobutanoate => isoleucine (M00019)
- Citrate cycle, second carbon oxidation, 2-oxoglutarate => oxaloacetate (M00011)
- Isoleucine biosynthesis, pyruvate => 2-oxobutanoate (M00535)
- Leucine biosynthesis, 2-oxoisovalerate => 2-oxoisocaproate (M00432)
- Pyruvate oxidation, pyruvate => acetyl-CoA (M00307)
